Cardiolipin Biosynthesis CL(i-13:0/18:2(9Z,11Z)/i-20:0/a-13:0) (SMP0055191, PW056099)

Organism: Homo sapiens
Category: Disease

Description
Cardiolipin (CL) is an important component of the inner mitochondrial membrane where it constitutes about 20% of the total lipid composition. It is essential for the optimal function of numerous enzymes that are involved in mitochondrial energy metabolism. (Wikipedia) Cardiolipin biosynthesis occurs mainly in the mitochondria, but there also exists an alternative synthesis route for CDP-diacylglycerol that takes place in the endoplasmic reticulum. This second route may supplement this pathway. All membrane-localized enzymes are coloured dark green in the image. First, dihydroxyacetone phosphate (or glycerone phosphate) from glycolysis is used by the cytosolic enzyme glycerol-3-phosphate dehydrogenase [NAD(+)] to synthesize sn-glycerol 3-phosphate. Second, the mitochondrial outer membrane enzyme glycerol-3-phosphate acyltransferase esterifies an acyl-group to the sn-1 position of sn-glycerol 3-phosphate to form 1-acyl-sn-glycerol 3-phosphate (lysophosphatidic acid or LPA). Third, the enzyme 1-acyl-sn-glycerol-3-phosphate acyltransferase converts LPA into phosphatidic acid (PA or 1,2-diacyl-sn-glycerol 3-phosphate) by esterifying an acyl-group to the sn-2 position of the glycerol backbone. PA is then transferred to the inner mitochondrial membrane to continue cardiolipin synthesis. Fourth, magnesium-dependent phosphatidate cytidylyltransferase catalyzes the conversion of PA into CDP-diacylglycerol. Fifth, CDP-diacylglycerol--glycerol-3-phosphate 3-phosphatidyltransferase synthesizes phosphatidylglycerophosphate (PGP). Sixth, phosphatidylglycerophosphatase and protein-tyrosine phosphatase dephosphorylates PGP to form phosphatidylglycerol (PG). Last, cardiolipin synthase catalyzes the synthesis of cardiolipin by transferring a phosphatidyl group from a second CDP-diacylglycerol to PG. It requires a divalent metal cation cofactor. Newly synthesized cardiolipins undergo remodeling, a process carried out by the enzyme tafazzin. A mutated tafazzin gene disrupts this post-synthetic remodeling and causes Barth syndrome (BTHS), an X-linked human disease (PMID: 16973164). BTHS patients seem to lack acyl specificity and consequently, many potential cardiolipin species can exist (PMID: 16226238).

Reactions
1. NADH + Dihydroxyacetone phosphate + Hydrogen Ion => NAD + Glycerol 3-phosphate; catalyst: Glycerol-3-phosphate dehydrogenase [NAD(+)], cytoplasmic (GPD1)
2. Isotridecanoyl-CoA + Glycerol 3-phosphate => Coenzyme A + LPA(i-13:0/0:0); catalyst: Glycerol-3-phosphate acyltransferase 1, mitochondrial (GPAM)
3. LPA(i-13:0/0:0) + (9Z,11Z)-Octadecadienoyl-CoA => PA(i-13:0/18:2(9Z,11Z)) + Coenzyme A; catalyst: 1-acyl-sn-glycerol-3-phosphate acyltransferase epsilon (AGPAT5)
4. PA(i-13:0/18:2(9Z,11Z)) + Cytidine triphosphate => CDP-DG(i-13:0/18:2(9Z,11Z)) + Pyrophosphate; catalyst: Phosphatidate cytidylyltransferase 2 (CDS2); EC 2.7.7.41
5. CDP-DG(i-13:0/18:2(9Z,11Z)) + Glycerol 3-phosphate => Cytidine monophosphate + PGP(i-13:0/18:2(9Z,11Z)); catalyst: CDP-diacylglycerol--glycerol-3-phosphate 3-phosphatidyltransferase, mitochondrial (PGS1); EC 2.7.8.5
6. Water + PGP(i-13:0/18:2(9Z,11Z)) => PG(i-13:0/18:2(9Z,11Z)) + Phosphate; catalyst: Phosphatidylglycerophosphatase and protein-tyrosine phosphatase 1 (PTPMT1)
7. CDP-DG(i-20:0/a-13:0) + PG(i-13:0/18:2(9Z,11Z)) => Cytidine monophosphate + CL(i-13:0/18:2(9Z,11Z)/i-20:0/a-13:0); catalyst: Cardiolipin synthase (CRLS1)

Linked pathways
Glycolysis via Dihydroxyacetone phosphate

Proteins
Phosphatidate cytidylyltransferase 2 (CDS2, O95674); Cardiolipin synthase (CRLS1, Q9UJA2); CDP-diacylglycerol--glycerol-3-phosphate 3-phosphatidyltransferase, mitochondrial (PGS1, Q32NB8); Glycerol-3-phosphate acyltransferase 1, mitochondrial (GPAM, Q9HCL2); Glycerol-3-phosphate dehydrogenase [NAD(+)], cytoplasmic (GPD1, P21695); Phosphatidylglycerophosphatase and protein-tyrosine phosphatase 1 (PTPMT1, Q8WUK0); 1-acyl-sn-glycerol-3-phosphate acyltransferase epsilon (AGPAT5, Q9NUQ2)

Metabolites
(9Z,11Z)-Octadecadienoyl-CoA; CDP-DG(i-13:0/18:2(9Z,11Z)); CDP-DG(i-20:0/a-13:0); CL(i-13:0/18:2(9Z,11Z)/i-20:0/a-13:0); Coenzyme A; Cytidine monophosphate; Cytidine triphosphate; Dihydroxyacetone phosphate; Glycerol 3-phosphate; Hydrogen Ion; Isotridecanoyl-CoA; LPA(i-13:0/0:0); NAD; NADH; PA(i-13:0/18:2(9Z,11Z)); PG(i-13:0/18:2(9Z,11Z)); PGP(i-13:0/18:2(9Z,11Z)); Phosphate; Pyrophosphate; Water

References
PMID 16678169, PMID 21173190, PMID 22409430, PMID 18238778, PMID 16460752, PMID 24549054, PMID 7772607, PMID 14702039, PMID 17974005